Gut microbiome atlas model msp_0275: One carbon pool by folate
Organism: Prevotella stercorea (metagenomic species pangenome msp_0275)
17 reactions.
The model file names no subsystems; reactions are grouped by the subsystem or pathway that their identifiers have in BiGG, VMH, KEGG or MetaCyc, so a group may be only a fragment of its pathway.

1. 5,6,7,8-Tetrahydrofolate:NAD+ oxidoreductase (rxn00684), EC 1.5.1.3
   NADH + H+ + Dihydrofolate → NAD + Tetrahydrofolate  (cytosol)

2. Formate:tetrahydrofolate ligase (ADP-forming) (rxn00690), EC 3.5.4.9, 6.3.4.3
   ATP + Formate + Tetrahydrofolate → ADP + Phosphate + 10-Formyltetrahydrofolate  (cytosol)

3. 5,10-Methenyltetrahydrofolate 5-hydrolase(decyclizing) (rxn01211), EC 3.5.4.9, 6.3.4.3
   H2O + 5-10-Methenyltetrahydrofolate ⇌ H+ + 10-Formyltetrahydrofolate  (cytosol)

4. 10-Formyltetrahydrofolate:L-methionyl-tRNA N-formyltransferase (rxn06538), EC 2.1.2.9
   10-Formyltetrahydrofolate + L-Methionyl-tRNA → H+ + Tetrahydrofolate + N-Formylmethionyl-tRNA  (cytosol)

5. dihydrofolate reductase (rxn12649), EC 1.5.1.3
   2 NADP + Tetrahydrofolate → 2 NADPH + 2 H+ + Folate  (cytosol)

6. 5,6,7,8-Tetrahydrofolate:NAD+ oxidoreductase (rxn14120), EC 1.5.1.3
   2 NAD + Tetrahydrofolate ⇌ 2 NADH + 2 H+ + Folate  (cytosol)

7. 5,6,7,8-Tetrahydrofolate:NADP+ oxidoreductase (rxn00686), EC 1.5.1.3
   NADPH + H+ + Dihydrofolate → NADP + Tetrahydrofolate  (cytosol)

8. 5,10-methylenetetrahydrofolate:NADP+ oxidoreductase (rxn00907), EC 1.5.1.5
   NADP + 5-10-Methylenetetrahydrofolate ⇌ NADPH + 5-10-Methenyltetrahydrofolate  (cytosol)

9. S-Aminomethyldihydrolipoylprotein:(6S)-tetrahydrofolate (rxn01652), EC 2.1.2.10
   H2O + 5-10-Methenyltetrahydrofolate ⇌ H+ + 5-Formyltetrahydrofolate  (cytosol)

10. 5-Formyltetrahydrofolate cyclo-ligase (ADP-forming) (rxn01653), EC 6.3.3.2
   ATP + 5-Formyltetrahydrofolate → ADP + Phosphate + 5-10-Methenyltetrahydrofolate  (cytosol)

11. rxn03005, EC 2.1.2.2
   H2O + 5-10-Methenyltetrahydrofolate + GAR → 2 H+ + Tetrahydrofolate + N-Formyl-GAR  (cytosol)

12. 5-Formyltetrahydrofolate:L-glutamate N-formiminotransferase (rxn02283), EC 2.1.2.5
   L-Glutamate + 5-Formyltetrahydrofolate → H+ + Tetrahydrofolate + N-Formyl-L-glutamate  (cytosol)

13. 5-methyltetrahydrofolate:NADP+ oxidoreductase (rxn00910), EC 1.5.1.20, 1.7.99.5
   NADPH + H+ + 5-10-Methylenetetrahydrofolate → NADP + 5-Methyltetrahydrofolate  (cytosol)

14. Dihydrofolate:NAD+ oxidoreductase (rxn01601), EC 1.5.1.3
   NAD + Dihydrofolate → NADH + H+ + Folate  (cytosol)

15. Dihydrofolate:NADP+ oxidoreductase (rxn01602), EC 1.5.1.3
   NADP + Dihydrofolate → NADPH + H+ + Folate  (cytosol)

16. 5-Formiminotetrahydrofolate ammonia-lyase (cyclizing) (rxn01654), EC 4.3.1.4
   2 H+ + 5-Formiminotetrahydrofolate → NH3 + 5-10-Methenyltetrahydrofolate  (cytosol)

17. 5-methyltetrahydrofolate:NAD+ oxidoreductase (rxn04954), EC 1.5.1.20
   NADH + H+ + 5-10-Methylenetetrahydrofolate → NAD + 5-Methyltetrahydrofolate  (cytosol)